# Biosynthesis of secondary metabolites - Acropora millepora (part 2 of 2)
KEGG pathway amil01110
Organism: Acropora millepora (Eukaryotes > Animals > other Eumetazoa > Cnidarians)
The steps and any description are KEGG's general ones. This genome's genes are matched to them by orthology.

Further reactions:
Phosphatidylcholine <=> (9Z,12Z,15Z)-Octadecatrienoic acid. Phosphatidylcholine + H2O <=> 1-Acyl-sn-glycero-3-phosphocholine + (9Z,12Z,15Z)-Octadecatrienoic acid (R07859, EC 3.1.1.4). Catalysed by secretory phospholipase A2: 114954560, 114965892, 114967890, 114968236, 114968237, 114968251, 114970371, 114972117, 114976439, 122949443; phospholipase B1, membrane-associated: 114957822; cytosolic phospholipase A2: 114953254, 114953566.
Phosphatidylethanolamine <=> 1,2-Diacyl-sn-glycerol. Phosphatidylethanolamine + H2O <=> 1,2-Diacyl-sn-glycerol + Ethanolamine phosphate (R02052, EC 3.1.4.62). Catalysed by ceramide phosphoethanolamine synthase / phosphatidylethanolamine phospholipase C: 114968247.
Phosphatidylethanolamine <=> Phosphatidyl-N-methylethanolamine. S-Adenosyl-L-methionine + Phosphatidylethanolamine <=> S-Adenosyl-L-homocysteine + Phosphatidyl-N-methylethanolamine (R02056, EC 2.1.1.17). Catalysed by phosphatidylethanolamine/phosphatidyl-N-methylethanolamine N-methyltransferase: 114962955.
Phosphatidyl-N-methylethanolamine <=> Phosphatidyl-N-dimethylethanolamine. S-Adenosyl-L-methionine + Phosphatidyl-N-methylethanolamine <=> S-Adenosyl-L-homocysteine + Phosphatidyl-N-dimethylethanolamine (R03424, EC 2.1.1.71). Catalysed by phosphatidylethanolamine/phosphatidyl-N-methylethanolamine N-methyltransferase: 114962955.
Phosphatidyl-N-dimethylethanolamine <=> Phosphatidylcholine. S-Adenosyl-L-methionine + Phosphatidyl-N-dimethylethanolamine <=> S-Adenosyl-L-homocysteine + Phosphatidylcholine (R01320, EC 2.1.1.71). Catalysed by phosphatidylethanolamine/phosphatidyl-N-methylethanolamine N-methyltransferase: 114962955.
Phosphatidylethanolamine <=> 1,2-Diacyl-sn-glycerol. CDP-ethanolamine + 1,2-Diacyl-sn-glycerol <=> CMP + Phosphatidylethanolamine (R02057, EC 2.7.8.1). Catalysed by ethanolaminephosphotransferase: 114964063; choline/ethanolamine phosphotransferase: 114956904.
Phosphatidylserine <=> Phosphatidylethanolamine. Phosphatidylethanolamine + L-Serine <=> Phosphatidylserine + Ethanolamine (R07376, EC 2.7.8.29). Catalysed by phosphatidylserine synthase 2: 114956887.
ADP <=> ATP. ATP + NDP <=> ADP + Nucleoside triphosphate (R00331, EC 2.7.4.6). Catalysed by nucleoside-diphosphate kinase: 114953545, 114957918, 114960342; adenylate/nucleoside-diphosphate kinase: 114959684.
L-Ornithine <=> L-Glutamate 5-semialdehyde. L-Ornithine + 2-Oxoglutarate <=> L-Glutamate 5-semialdehyde + L-Glutamate (R00667, EC 2.6.1.13). Catalysed by ornithine--oxo-acid transaminase: 114951212.
L-Glutamate 5-semialdehyde <=> L-Glutamyl 5-phosphate. L-Glutamate 5-semialdehyde + Orthophosphate + NADP+ <=> L-Glutamyl 5-phosphate + NADPH + H+ (R03313, EC 1.2.1.41). Catalysed by delta-1-pyrroline-5-carboxylate synthetase: 114977255.
L-Ornithine <=> Putrescine. L-Ornithine <=> Putrescine + CO2 (R00670, EC 4.1.1.17). Catalysed by ornithine decarboxylase: 114953287.
S-Adenosylmethioninamine + Putrescine <=> Spermidine. S-Adenosylmethioninamine + Putrescine <=> 5'-Methylthioadenosine + Spermidine (R01920, EC 2.5.1.16). Catalysed by spermidine synthase: 114954764.
sn-Glycerol 3-phosphate <=> Glycerone phosphate. sn-Glycerol 3-phosphate + NAD+ <=> Glycerone phosphate + NADH + H+ (R00842, EC 1.1.1.8). Catalysed by glycerol-3-phosphate dehydrogenase (NAD+): 114946962.
sn-Glycerol 3-phosphate <=> Glycerone phosphate. sn-Glycerol 3-phosphate + FAD <=> Glycerone phosphate + FADH2 (R00848, EC 1.1.5.3). Catalysed by glycerol-3-phosphate dehydrogenase: 114967997.
sn-Glycerol 3-phosphate <=> 1-Acyl-sn-glycerol 3-phosphate. sn-Glycerol 3-phosphate + Acyl-CoA <=> 1-Acyl-sn-glycerol 3-phosphate + CoA (R00851, EC 2.3.1.15). Catalysed by glycerol-3-phosphate O-acyltransferase 1/2: 114976602; glycerol-3-phosphate O-acyltransferase 3/4: 114961075.
D-Ribulose 5-phosphate <=> D-Xylulose 5-phosphate (R01529, EC 5.1.3.1). Catalysed by ribulose-phosphate 3-epimerase: 114971397.
4-Hydroxy-3-polyprenylbenzoate <=> 3,4-Dihydroxy-5-polyprenylbenzoate. 4-Hydroxy-3-polyprenylbenzoate + 2 Reduced [2Fe-2S] ferredoxin + Oxygen + 2 H+ <=> 3,4-Dihydroxy-5-polyprenylbenzoate + 2 Oxidized [2Fe-2S] ferredoxin + H2O (R08770, EC 1.14.15.45). Catalysed by 4-hydroxy-3-polyprenylbenzoate 5-hydroxylase / 2-methoxy-6-polyprenylphenol 4-hydroxylase: 114966280.
3,4-Dihydroxy-5-polyprenylbenzoate <=> 3-Methoxy-4-hydroxy-5-polyprenylbenzoate. 3,4-Dihydroxy-5-polyprenylbenzoate + S-Adenosyl-L-methionine <=> 3-Methoxy-4-hydroxy-5-polyprenylbenzoate + S-Adenosyl-L-homocysteine (R08771, EC 2.1.1.114). Catalysed by polyprenyldihydroxybenzoate methyltransferase / 3-demethylubiquinol 3-O-methyltransferase: 114970399.
3-Methoxy-4-hydroxy-5-polyprenylbenzoate <=> 2-Polyprenyl-6-methoxyphenol. 3-Methoxy-4-hydroxy-5-polyprenylbenzoate <=> 2-Polyprenyl-6-methoxyphenol + CO2 (R08772, EC 4.1.1.130). Catalysed by 4-hydroxy-3-methoxy-5-polyprenylbenzoate decarboxylase: 114961129.
2-Polyprenyl-6-methoxyphenol <=> 2-Polyprenyl-6-methoxy-1,4-benzoquinone. 2-Polyprenyl-6-methoxyphenol + Oxygen <=> 2-Polyprenyl-6-methoxy-1,4-benzoquinone + H2O (R08773, EC 1.14.13.-). Catalysed by 4-hydroxy-3-polyprenylbenzoate 5-hydroxylase / 2-methoxy-6-polyprenylphenol 4-hydroxylase: 114966280.
2-Polyprenyl-6-methoxy-1,4-benzoquinone <=> 2-Polyprenyl-3-methyl-6-methoxy-1,4-benzoquinone. 2-Polyprenyl-6-methoxy-1,4-benzoquinone + S-Adenosyl-L-methionine <=> 2-Polyprenyl-3-methyl-6-methoxy-1,4-benzoquinone + S-Adenosyl-L-homocysteine (R08774). Catalysed by 2-methoxy-6-polyprenyl-1,4-benzoquinol methylase: 114960159.
2-Polyprenyl-3-methyl-6-methoxy-1,4-benzoquinone <=> 2-Polyprenyl-3-methyl-5-hydroxy-6-methoxy-1,4-benzoquinone. 2-Polyprenyl-3-methyl-6-methoxy-1,4-benzoquinone + Reduced acceptor + Oxygen <=> 2-Polyprenyl-3-methyl-5-hydroxy-6-methoxy-1,4-benzoquinone + Acceptor + H2O (R08775, EC 1.14.13.-). Catalysed by 3-demethoxyubiquinol 3-hydroxylase: 114947374.
2-Polyprenyl-3-methyl-5-hydroxy-6-methoxy-1,4-benzoquinone <=> Ubiquinone. 2-Polyprenyl-3-methyl-5-hydroxy-6-methoxy-1,4-benzoquinone + S-Adenosyl-L-methionine <=> Ubiquinone + S-Adenosyl-L-homocysteine (R08781, EC 2.1.1.64). Catalysed by polyprenyldihydroxybenzoate methyltransferase / 3-demethylubiquinol 3-O-methyltransferase: 114970399.
2-Polyprenyl-3-methyl-6-methoxy-1,4-benzoquinone <=> 2-Polyprenyl-3-methyl-5-hydroxy-6-methoxy-1,4-benzoquinone. 2-Polyprenyl-3-methyl-6-methoxy-1,4-benzoquinone + NADH + Oxygen <=> 2-Polyprenyl-3-methyl-5-hydroxy-6-methoxy-1,4-benzoquinone + NAD+ + H2O (R13408, EC 1.14.13.253). Catalysed by 3-demethoxyubiquinone 3-hydroxylase (NADH): 114947374, 122947718.
D-Fructose 6-phosphate <=> D-Fructose 1,6-bisphosphate. ATP + D-Fructose 6-phosphate <=> ADP + D-Fructose 1,6-bisphosphate (R00756, EC 2.7.1.11). Catalysed by 6-phosphofructokinase 1: 114977078.
D-Fructose 1,6-bisphosphate <=> Glycerone phosphate + D-Glyceraldehyde 3-phosphate (R01068, EC 4.1.2.13). Catalysed by fructose-bisphosphate aldolase, class I: 114958358.
D-Glyceraldehyde 3-phosphate <=> Glycerone phosphate (R01015, EC 5.3.1.1). Catalysed by triosephosphate isomerase (TIM): 114968120.
D-Glyceraldehyde 3-phosphate <=> 3-Phospho-D-glyceroyl phosphate. D-Glyceraldehyde 3-phosphate + Orthophosphate + NAD+ <=> 3-Phospho-D-glyceroyl phosphate + NADH + H+ (R01061, EC 1.2.1.12). Catalysed by glyceraldehyde 3-phosphate dehydrogenase (phosphorylating): 114971206.
D-Glyceraldehyde 3-phosphate + D-Fructose 6-phosphate <=> D-Erythrose 4-phosphate + D-Xylulose 5-phosphate. D-Fructose 6-phosphate + D-Glyceraldehyde 3-phosphate <=> D-Erythrose 4-phosphate + D-Xylulose 5-phosphate (R01067, EC 2.2.1.1). Catalysed by transketolase: 114962224, 114962225.
D-Glyceraldehyde 3-phosphate + Sedoheptulose 7-phosphate <=> D-Xylulose 5-phosphate + D-Ribose 5-phosphate. Sedoheptulose 7-phosphate + D-Glyceraldehyde 3-phosphate <=> D-Ribose 5-phosphate + D-Xylulose 5-phosphate (R01641, EC 2.2.1.1). Catalysed by transketolase: 114962224, 114962225.
D-Ribose 5-phosphate <=> 5-Phospho-alpha-D-ribose 1-diphosphate. ATP + D-Ribose 5-phosphate <=> AMP + 5-Phospho-alpha-D-ribose 1-diphosphate (R01049, EC 2.7.6.1). Catalysed by ribose-phosphate pyrophosphokinase: 114950737.
D-Ribose 5-phosphate <=> D-Ribulose 5-phosphate (R01056, EC 5.3.1.6). Catalysed by ribose 5-phosphate isomerase A: 114962033.
D-Glyceraldehyde 3-phosphate + Sedoheptulose 7-phosphate <=> D-Erythrose 4-phosphate + D-Fructose 6-phosphate. Sedoheptulose 7-phosphate + D-Glyceraldehyde 3-phosphate <=> D-Erythrose 4-phosphate + D-Fructose 6-phosphate (R08575, EC 2.2.1.2). Catalysed by transaldolase: 114963979.
D-Fructose 6-phosphate <=> D-Fructose 1,6-bisphosphate. D-Fructose 1,6-bisphosphate + H2O <=> D-Fructose 6-phosphate + Orthophosphate (R00762, EC 3.1.3.11). Catalysed by fructose-1,6-bisphosphatase I: 114950888.
2-Oxoadipate <=> Glutaryl-CoA. 2-Oxoadipate + CoA + NAD+ <=> Glutaryl-CoA + CO2 + NADH + H+ (R01933, EC 1.2.1.-). Catalysed by dihydrolipoyl dehydrogenase: 114947985; 2-oxoglutarate dehydrogenase E2 component (dihydrolipoamide succinyltransferase): 114966993; 2-oxoadipate dehydrogenase E1 component: 114966664.
Glutaryl-CoA <=> Crotonoyl-CoA. Glutaryl-CoA + Electron-transferring flavoprotein <=> Crotonoyl-CoA + Reduced electron-transferring flavoprotein + CO2 (R02488, EC 1.3.8.6). Catalysed by glutaryl-CoA dehydrogenase: 114961303.
L-2-Aminoadipate 6-semialdehyde <=> N6-(L-1,3-Dicarboxypropyl)-L-lysine. N6-(L-1,3-Dicarboxypropyl)-L-lysine + NAD+ + H2O <=> L-Glutamate + L-2-Aminoadipate 6-semialdehyde + NADH + H+ (R02313, EC 1.5.1.9). Catalysed by alpha-aminoadipic semialdehyde synthase: 114959146.
N6-(L-1,3-Dicarboxypropyl)-L-lysine <=> L-Lysine. N6-(L-1,3-Dicarboxypropyl)-L-lysine + NAD+ + H2O <=> L-Lysine + 2-Oxoglutarate + NADH + H+ (R00715, EC 1.5.1.7). Catalysed by saccharopine dehydrogenase (NAD+, L-lysine forming): 114957762.
N6-(L-1,3-Dicarboxypropyl)-L-lysine <=> L-Lysine. N6-(L-1,3-Dicarboxypropyl)-L-lysine + NADP+ + H2O <=> L-Lysine + 2-Oxoglutarate + NADPH + H+ (R00716, EC 1.5.1.8). Catalysed by alpha-aminoadipic semialdehyde synthase: 114959146.
L-2-Aminoadipate <=> L-2-Aminoadipate 6-semialdehyde. L-2-Aminoadipate 6-semialdehyde + NAD+ + H2O <=> L-2-Aminoadipate + NADH + H+ (R03102, EC 1.2.1.31). Catalysed by aldehyde dehydrogenase family 7 member A1: 114950886.
L-2-Aminoadipate <=> L-2-Aminoadipate 6-semialdehyde. L-2-Aminoadipate 6-semialdehyde + NADP+ + H2O <=> L-2-Aminoadipate + NADPH + H+ (R03103, EC 1.2.1.31). Catalysed by aldehyde dehydrogenase family 7 member A1: 114950886.
Cephalosporin C <=> (7R)-7-(5-Carboxy-5-oxopentanoyl)aminocephalosporinate. Cephalosporin C + H2O + Oxygen <=> (7R)-7-(5-Carboxy-5-oxopentanoyl)aminocephalosporinate + Ammonia + Hydrogen peroxide (R07400, EC 1.4.3.3). Catalysed by D-amino-acid oxidase: 114960562.
S-Adenosyl-L-methionine <=> S-Adenosylmethioninamine. S-Adenosyl-L-methionine + H+ <=> S-Adenosylmethioninamine + CO2 (R00178, EC 4.1.1.50). Catalysed by S-adenosylmethionine decarboxylase: 114954645, 122946983.
L-Arginine <=> Urea + L-Ornithine. L-Arginine + H2O <=> L-Ornithine + Urea (R00551, EC 3.5.3.1). Catalysed by arginase: 114956587.
L-Arginine <=> L-Citrulline. 2 L-Arginine + 4 Oxygen + 3 NADPH + 3 H+ <=> 2 Nitric oxide + 2 L-Citrulline + 3 NADP+ + 4 H2O (R00557, EC 1.14.13.39). Catalysed by nitric-oxide synthase, brain: 114957458, 114967140.
Propanoyl-CoA <=> (S)-Methylmalonyl-CoA. ATP + Propanoyl-CoA + HCO3- <=> ADP + Orthophosphate + (S)-Methylmalonyl-CoA (R01859, EC 6.4.1.3). Catalysed by propionyl-CoA carboxylase alpha subunit: 114954083; propionyl-CoA carboxylase beta subunit: 114951751.
Isocitrate <=> 2-Oxoglutarate. Isocitrate + NAD+ <=> 2-Oxoglutarate + CO2 + NADH + H+ (R00709, EC 1.1.1.41). Catalysed by isocitrate dehydrogenase (NAD+): 114958135, 114959858, 114960083, 122952941.
Isocitrate <=> Oxalosuccinate. Isocitrate + NADP+ <=> Oxalosuccinate + NADPH + H+ (R01899, EC 1.1.1.42). Catalysed by isocitrate dehydrogenase: 114969182, 114972058.
Oxalosuccinate <=> 2-Oxoglutarate. Oxalosuccinate <=> 2-Oxoglutarate + CO2 (R00268, EC 1.1.1.42). Catalysed by isocitrate dehydrogenase: 114969182, 114972058.
(S)-Malate <=> Fumarate. (S)-Malate <=> Fumarate + H2O (R01082, EC 4.2.1.2). Catalysed by fumarate hydratase, class II: 114956801, 122947522.
D-Glucose 1-phosphate <=> alpha-D-Glucose 6-phosphate (R00959, EC 5.4.2.2). Catalysed by phosphoglucomutase: 114956006; phosphoglucomutase / phosphopentomutase: 114947548.
alpha-D-Glucose 6-phosphate <=> beta-D-Glucose 6-phosphate (R02739, EC 5.1.3.15, 5.3.1.9). Catalysed by glucose-6-phosphate 1-epimerase: 114953816; glucose-6-phosphate isomerase: 114952593.
beta-D-Glucose 6-phosphate <=> D-Glucono-1,5-lactone 6-phosphate. beta-D-Glucose 6-phosphate + NADP+ <=> D-Glucono-1,5-lactone 6-phosphate + NADPH + H+ (R02736, EC 1.1.1.363, 1.1.1.49). Catalysed by glucose-6-phosphate 1-dehydrogenase: 114951385; hexose-6-phosphate dehydrogenase: 114954506.
D-Glucono-1,5-lactone 6-phosphate <=> 6-Phospho-D-gluconate. D-Glucono-1,5-lactone 6-phosphate + H2O <=> 6-Phospho-D-gluconate (R02035, EC 3.1.1.31). Catalysed by 6-phosphogluconolactonase: 114957771; hexose-6-phosphate dehydrogenase: 114954506.
6-Phospho-D-gluconate <=> D-Ribulose 5-phosphate. 6-Phospho-D-gluconate + NADP+ <=> D-Ribulose 5-phosphate + CO2 + NADPH + H+ (R01528, EC 1.1.1.44). Catalysed by 6-phosphogluconate dehydrogenase: 114976577.
6-Phospho-D-gluconate <=> D-Ribulose 5-phosphate. 6-Phospho-D-gluconate + NAD+ <=> D-Ribulose 5-phosphate + CO2 + NADH + H+ (R10221, EC 1.1.1.343). Catalysed by 6-phosphogluconate dehydrogenase: 114976577.
beta-D-Glucose 6-phosphate <=> D-Glucono-1,5-lactone 6-phosphate. beta-D-Glucose 6-phosphate + NAD+ <=> D-Glucono-1,5-lactone 6-phosphate + NADH + H+ (R10907, EC 1.1.1.363). Catalysed by glucose-6-phosphate 1-dehydrogenase: 114951385.
alpha-D-Glucose 6-phosphate <=> beta-D-Fructose 6-phosphate (R02740, EC 5.3.1.9). Catalysed by glucose-6-phosphate isomerase: 114952593.
alpha-D-Glucose 6-phosphate <=> D-Fructose 6-phosphate (R13199, EC 5.3.1.9). Catalysed by glucose-6-phosphate isomerase: 114952593.
D-Glucose 1-phosphate <=> D-Glucose 6-phosphate (R08639, EC 5.4.2.2). Catalysed by phosphoglucomutase: 114956006.
D-Glucose 6-phosphate <=> D-Glucose. ATP + D-Glucose <=> ADP + D-Glucose 6-phosphate (R00299, EC 2.7.1.1). Catalysed by hexokinase: 114975924.
D-Glucono-1,5-lactone <=> D-Gluconic acid. D-Glucono-1,5-lactone + H2O <=> D-Gluconic acid (R01519, EC 3.1.1.17). Catalysed by gluconolactonase: 114962711.
D-Gluconic acid <=> 6-Phospho-D-gluconate. ATP + D-Gluconic acid <=> ADP + 6-Phospho-D-gluconate (R01737, EC 2.7.1.12). Catalysed by gluconokinase: 114960070, 122946880.
D-Glucose 6-phosphate <=> D-Glucose. D-Glucose 6-phosphate + H2O <=> D-Glucose + Orthophosphate (R00303, EC 3.1.3.9). Catalysed by glucose-6-phosphatase: 114966657.
D-Glucose 6-phosphate <=> D-Fructose 6-phosphate (R00771, EC 5.3.1.9). Catalysed by glucose-6-phosphate isomerase: 114952593.
D-Glucose 6-phosphate <=> 1D-myo-Inositol 3-phosphate (R07324, EC 5.5.1.4). Catalysed by myo-inositol-1-phosphate synthase: 114956779.
1D-myo-Inositol 3-phosphate <=> myo-Inositol. 1D-myo-Inositol 3-phosphate + H2O <=> myo-Inositol + Orthophosphate (R01187, EC 3.1.3.25). Catalysed by myo-inositol-1(or 4)-monophosphatase: 114968682.
myo-Inositol <=> 2,4,6/3,5-Pentahydroxycyclohexanone. myo-Inositol + NAD+ <=> 2,4,6/3,5-Pentahydroxycyclohexanone + NADH + H+ (R01183, EC 1.1.1.18). Catalysed by myo-inositol 2-dehydrogenase / D-chiro-inositol 1-dehydrogenase: 114961079, 114961091, 122957267.
Starch <=> D-Glucose 1-phosphate. Starch + Orthophosphate <=> Amylose + D-Glucose 1-phosphate (R02111, EC 2.4.1.1). Catalysed by glycogen phosphorylase: 114956399; glycogen debranching enzyme: 114974401.
Starch <=> Maltose + Dextrin. Starch <=> Dextrin + Maltose (R02112, EC 3.2.1.1). Catalysed by alpha-amylase: 114965911.
Maltodextrin <=> Maltose. Maltodextrin + H2O <=> Maltose (R11262, EC 3.2.1.1). Catalysed by alpha-amylase: 114965911.
alpha,alpha-Trehalose <=> D-Glucose. alpha,alpha-Trehalose + H2O <=> 2 D-Glucose (R00010, EC 3.2.1.28). Catalysed by alpha,alpha-trehalase: 114957876.
Succinate <=> Succinyl-CoA. GTP + Succinate + CoA <=> GDP + Orthophosphate + Succinyl-CoA (R00432, EC 6.2.1.4). Catalysed by succinyl-CoA synthetase alpha subunit: 114949844, 114955744; succinyl-CoA synthetase beta subunit: 114952083, 114953611.
Succinate <=> Succinyl-CoA. ITP + Succinate + CoA <=> IDP + Orthophosphate + Succinyl-CoA (R00727, EC 6.2.1.4). Catalysed by succinyl-CoA synthetase alpha subunit: 114949844, 114955744; succinyl-CoA synthetase beta subunit: 114952083, 114953611.
Succinate <=> Fumarate. Quinone + Succinate <=> Hydroquinone + Fumarate (R02164, EC 1.3.5.1). Catalysed by succinate dehydrogenase (ubiquinone) flavoprotein subunit: 114950074, 122956348; succinate dehydrogenase (ubiquinone) iron-sulfur subunit: 114962017; succinate dehydrogenase (ubiquinone) cytochrome b560 subunit: 114977103; succinate dehydrogenase (ubiquinone) membrane anchor subunit: 114977104.
L-Threonine <=> Glycine. L-Threonine <=> Glycine + Acetaldehyde (R00751, EC 4.1.2.48). Catalysed by threonine aldolase: 114957610.
L-Threonine <=> 2-Oxobutanoate. L-Threonine <=> 2-Oxobutanoate + Ammonia (R00996, EC 4.3.1.19). Catalysed by threonine dehydratase: 114971697; L-serine/L-threonine ammonia-lyase: 114960449.
Fe-coproporphyrin III <=> Coproporphyrin III. Fe-coproporphyrin III + 2 H+ <=> Coproporphyrin III + Fe2+ (R11329, EC 4.99.1.9). Catalysed by protoporphyrin/coproporphyrin ferrochelatase: 114956227.
Aminofructose 6-phosphate <=> Iminoerythrose 4-phosphate. Aminofructose 6-phosphate + D-Ribose 5-phosphate <=> Iminoerythrose 4-phosphate + Sedoheptulose 7-phosphate (R06590, EC 2.2.1.1). Catalysed by transketolase: 114962224, 114962225.
AMP <=> ADP. ADP + H2O <=> AMP + Orthophosphate (R00122, EC 3.6.1.5). Catalysed by apyrase: 114969897, 114969898, 114976634.
AMP <=> ADP. ATP + AMP <=> 2 ADP (R00127, EC 2.7.4.3). Catalysed by adenylate kinase: 114947491, 114950996, 114968926; adenylate kinase: 114953834; adenylate/nucleoside-diphosphate kinase: 114959684.
AMP <=> IMP. AMP + H2O <=> IMP + Ammonia (R00181, EC 3.5.4.6). Catalysed by AMP deaminase: 114969900, 122961625.
IMP <=> 1-(5'-Phosphoribosyl)-5-formamido-4-imidazolecarboxamide. IMP + H2O <=> 1-(5'-Phosphoribosyl)-5-formamido-4-imidazolecarboxamide (R01127, EC 3.5.4.10). Catalysed by phosphoribosylaminoimidazolecarboxamide formyltransferase / IMP cyclohydrolase: 114956297.
IMP <=> Xanthosine 5'-phosphate. IMP + NAD+ + H2O <=> Xanthosine 5'-phosphate + NADH + H+ (R01130, EC 1.1.1.205). Catalysed by IMP dehydrogenase: 114959958, 114976024.
Xanthosine 5'-phosphate <=> Xanthine. Xanthosine 5'-phosphate + Diphosphate <=> Xanthine + 5-Phospho-alpha-D-ribose 1-diphosphate (R02142, EC 2.4.2.8). Catalysed by hypoxanthine phosphoribosyltransferase: 114971450.
Xanthosine 5'-phosphate <=> Xanthosine. Xanthosine 5'-phosphate + H2O <=> Xanthosine + Orthophosphate (R02719, EC 3.1.3.5). Catalysed by 5'-nucleotidase: 114955557, 114956311; 5'-nucleotidase: 114949936, 114953096.
Xanthosine <=> Xanthine. Xanthosine + Orthophosphate <=> Xanthine + alpha-D-Ribose 1-phosphate (R02297, EC 2.4.2.1). Catalysed by purine-nucleoside phosphorylase: 114962127.
AMP <=> ADP. Nucleoside triphosphate + AMP <=> NDP + ADP (R00333, EC 2.7.4.10). Catalysed by nucleoside-triphosphate--adenylate kinase: 114971884.
L-Asparagine <=> L-Aspartate. L-Asparagine + H2O <=> L-Aspartate + Ammonia (R00485, EC 3.5.1.1). Catalysed by L-asparaginase / beta-aspartyl-peptidase: 114960349, 114960395, 122958765.
Sulfate <=> Adenylyl sulfate. ATP + Sulfate <=> Diphosphate + Adenylyl sulfate (R00529, EC 2.7.7.4). Catalysed by 3'-phosphoadenosine 5'-phosphosulfate synthase: 114969178.
L-Asparagine <=> L-Aspartate. ATP + L-Aspartate + L-Glutamine + H2O <=> AMP + Diphosphate + L-Asparagine + L-Glutamate (R00578, EC 6.3.5.4). Catalysed by asparagine synthase (glutamine-hydrolysing): 114965059.
N-Acetylornithine <=> L-Ornithine. N-Acetylornithine + H2O <=> Acetate + L-Ornithine (R00669, EC 3.5.1.14). Catalysed by aminoacylase: 114947117.
(S)-Lactate <=> Pyruvate. (S)-Lactate + NAD+ <=> Pyruvate + NADH + H+ (R00703, EC 1.1.1.27). Catalysed by L-lactate dehydrogenase: 114963921.
Ethanol <=> Acetaldehyde. Ethanol + NADP+ <=> Acetaldehyde + NADPH + H+ (R00746, EC 1.1.1.2). Catalysed by alcohol dehydrogenase (NADP+): 114957389, 114957579, 114976714, 122960422.
Ethanol <=> Acetaldehyde. Ethanol + NAD+ <=> Acetaldehyde + NADH + H+ (R00754, EC 1.1.1.1). Catalysed by S-(hydroxymethyl)glutathione dehydrogenase / alcohol dehydrogenase: 114972821.
5-Phosphoribosylamine <=> 5-Phospho-alpha-D-ribose 1-diphosphate. 5-Phosphoribosylamine + Diphosphate + L-Glutamate <=> L-Glutamine + 5-Phospho-alpha-D-ribose 1-diphosphate + H2O (R01072, EC 2.4.2.14). Catalysed by amidophosphoribosyltransferase: 114970395.
L-Leucine <=> 4-Methyl-2-oxopentanoate. L-Leucine + 2-Oxoglutarate <=> 4-Methyl-2-oxopentanoate + L-Glutamate (R01090, EC 2.6.1.42). Catalysed by branched-chain amino acid aminotransferase: 114974567.
Butanoyl-CoA <=> Crotonoyl-CoA. Butanoyl-CoA + FAD <=> FADH2 + Crotonoyl-CoA (R01175, EC 1.3.3.6, 1.3.8.1, 1.3.8.7). Catalysed by acyl-CoA oxidase: 114958555, 114965221, 114970849, 114972057; butyryl-CoA dehydrogenase: 114968570; acyl-CoA dehydrogenase: 114961177; short-chain 2-methylacyl-CoA dehydrogenase: 114958115, 122952983.
alpha-D-Glucose <=> beta-D-Glucose (R01602, EC 5.1.3.3). Catalysed by aldose 1-epimerase: 114957819.
beta-D-Glucose <=> beta-D-Glucose 6-phosphate. ATP + beta-D-Glucose <=> ADP + beta-D-Glucose 6-phosphate (R01600, EC 2.7.1.1). Catalysed by hexokinase: 114975924.
beta-D-Glucose <=> beta-D-Glucose 6-phosphate. beta-D-Glucose + ADP <=> beta-D-Glucose 6-phosphate + AMP (R09086, EC 2.7.1.147). Catalysed by ADP-dependent glucokinase: 114973522.
alpha-D-Glucose <=> alpha-D-Glucose 6-phosphate. ATP + alpha-D-Glucose <=> ADP + alpha-D-Glucose 6-phosphate (R01786, EC 2.7.1.1). Catalysed by hexokinase: 114975924.
(S)-3-Hydroxybutanoyl-CoA <=> Acetoacetyl-CoA. (S)-3-Hydroxybutanoyl-CoA + NAD+ <=> Acetoacetyl-CoA + NADH + H+ (R01975, EC 1.1.1.35). Catalysed by 3-hydroxyacyl-CoA dehydrogenase: 114963753.
2-Hexaprenyl-3-methyl-5-hydroxy-6-methoxy-1,4-benzoquinone <=> Ubiquinone-6. 2-Hexaprenyl-3-methyl-5-hydroxy-6-methoxy-1,4-benzoquinone + S-Adenosyl-L-methionine <=> Ubiquinone-6 + S-Adenosyl-L-homocysteine (R02175, EC 2.1.1.64). Catalysed by polyprenyldihydroxybenzoate methyltransferase / 3-demethylubiquinol 3-O-methyltransferase: 114970399.
Bilirubin <=> Bilirubin beta-diglucuronide. 2 UDP-glucuronate + Bilirubin <=> 2 UDP + Bilirubin beta-diglucuronide (R02389, EC 2.4.1.17). Catalysed by glucuronosyltransferase: 114957128, 114958919, 114961724, 114970092, 122959884, 122962232.
Bilirubin beta-diglucuronide <=> D-Urobilinogen. Bilirubin beta-diglucuronide + 2 H2O + 3 Reduced acceptor <=> D-Urobilinogen + 2 D-Glucuronate + 3 Acceptor (R04979, EC 3.2.1.31). Catalysed by beta-glucuronidase: 114952731, 114952732, 114960124.
Bilirubin <=> Biliverdin. Bilirubin + NAD+ <=> Biliverdin + NADH + H+ (R02391, EC 1.3.1.24). Catalysed by biliverdin reductase: 114954138, 114954195; biliverdin reductase / flavin reductase: 114961956.
Bilirubin <=> Biliverdin. Bilirubin + NADP+ <=> Biliverdin + NADPH + H+ (R02393, EC 1.3.1.24). Catalysed by biliverdin reductase: 114954138, 114954195; biliverdin reductase / flavin reductase: 114961956.
Long-chain acyl-CoA <=> Long-chain fatty acid. Long-chain acyl-CoA + H2O <=> Long-chain fatty acid + CoA (R09450, EC 3.1.2.2). Catalysed by acyl-coenzyme A thioesterase THEM4: 114959498; acyl-coenzyme A thioesterase 7: 114969955.
Long-chain acyl-CoA <=> Long-chain alcohol. Long-chain acyl-CoA + 2 NADPH + 2 H+ <=> Long-chain alcohol + 2 NADP+ + CoA (R10104, EC 1.2.1.84). Catalysed by alcohol-forming fatty acyl-CoA reductase: 114970147.
(S)-3-Hydroxybutanoyl-CoA <=> Crotonoyl-CoA. (S)-3-Hydroxybutanoyl-CoA <=> Crotonoyl-CoA + H2O (R03026, EC 4.2.1.17). Catalysed by enoyl-CoA hydratase: 114964711, 122947009, 122947491, 122964693; enoyl-CoA hydratase / long-chain 3-hydroxyacyl-CoA dehydrogenase: 114957985.
(S)-2-Methylbutanoyl-CoA <=> 2-Methylbut-2-enoyl-CoA. (S)-2-Methylbutanoyl-CoA + Acceptor <=> 2-Methylbut-2-enoyl-CoA + Reduced acceptor (R03172, EC 1.3.8.1, 1.3.8.5, 1.3.8.7). Catalysed by butyryl-CoA dehydrogenase: 114968570; acyl-CoA dehydrogenase: 114961177; short-chain 2-methylacyl-CoA dehydrogenase: 114958115, 122952983.
Links (S)-2-Methylbutanoyl-CoA and CoA. (S)-2-Methylbutanoyl-CoA + Enzyme N6-(dihydrolipoyl)lysine <=> CoA + [Dihydrolipoyllysine-residue (2-methylpropanoyl)transferase] S-(2-methylbutanoyl)dihydrolipoyllysine (R03174, EC 2.3.1.168). Catalysed by 2-oxoisovalerate dehydrogenase E2 component (dihydrolipoyl transacylase): 114972676.
Lathosterol <=> 5alpha-Cholest-8-en-3beta-ol (R03353, EC 5.3.3.5). Catalysed by cholestenol Delta-isomerase: 114956896.
5-Phosphoribosylamine <=> 5'-Phosphoribosylglycinamide. ATP + 5-Phosphoribosylamine + Glycine <=> ADP + Orthophosphate + 5'-Phosphoribosylglycinamide (R04144, EC 6.3.4.13). Catalysed by phosphoribosylamine--glycine ligase / phosphoribosylglycinamide formyltransferase / phosphoribosylformylglycinamidine cyclo-ligase: 114954638.
5'-Phosphoribosylglycinamide <=> 5'-Phosphoribosyl-N-formylglycinamide. 10-Formyltetrahydrofolate + 5'-Phosphoribosylglycinamide <=> Tetrahydrofolate + 5'-Phosphoribosyl-N-formylglycinamide (R04325, EC 2.1.2.2). Catalysed by phosphoribosylamine--glycine ligase / phosphoribosylglycinamide formyltransferase / phosphoribosylformylglycinamidine cyclo-ligase: 114954638.
5'-Phosphoribosyl-N-formylglycinamide <=> 2-(Formamido)-N1-(5'-phosphoribosyl)acetamidine. ATP + 5'-Phosphoribosyl-N-formylglycinamide + L-Glutamine + H2O <=> ADP + Orthophosphate + 2-(Formamido)-N1-(5'-phosphoribosyl)acetamidine + L-Glutamate (R04463, EC 6.3.5.3). Catalysed by phosphoribosylformylglycinamidine synthase: 114948435.
2-(Formamido)-N1-(5'-phosphoribosyl)acetamidine <=> Aminoimidazole ribotide. ATP + 2-(Formamido)-N1-(5'-phosphoribosyl)acetamidine <=> ADP + Orthophosphate + Aminoimidazole ribotide (R04208, EC 6.3.3.1). Catalysed by phosphoribosylamine--glycine ligase / phosphoribosylglycinamide formyltransferase / phosphoribosylformylglycinamidine cyclo-ligase: 114954638.
1-(5-Phospho-D-ribosyl)-5-amino-4-imidazolecarboxylate <=> Aminoimidazole ribotide. 1-(5-Phospho-D-ribosyl)-5-amino-4-imidazolecarboxylate <=> Aminoimidazole ribotide + CO2 (R04209, EC 4.1.1.21). Catalysed by phosphoribosylaminoimidazole carboxylase / phosphoribosylaminoimidazole-succinocarboxamide synthase: 114970396.
1-(5-Phospho-D-ribosyl)-5-amino-4-imidazolecarboxylate <=> 1-(5'-Phosphoribosyl)-5-amino-4-(N-succinocarboxamide)-imidazole. ATP + 1-(5-Phospho-D-ribosyl)-5-amino-4-imidazolecarboxylate + L-Aspartate <=> ADP + Orthophosphate + 1-(5'-Phosphoribosyl)-5-amino-4-(N-succinocarboxamide)-imidazole (R04591, EC 6.3.2.6). Catalysed by phosphoribosylaminoimidazole carboxylase / phosphoribosylaminoimidazole-succinocarboxamide synthase: 114970396.
1-(5'-Phosphoribosyl)-5-amino-4-(N-succinocarboxamide)-imidazole <=> 1-(5'-Phosphoribosyl)-5-amino-4-imidazolecarboxamide. 1-(5'-Phosphoribosyl)-5-amino-4-(N-succinocarboxamide)-imidazole <=> Fumarate + 1-(5'-Phosphoribosyl)-5-amino-4-imidazolecarboxamide (R04559, EC 4.3.2.2). Catalysed by adenylosuccinate lyase: 114976675.
1-(5'-Phosphoribosyl)-5-amino-4-imidazolecarboxamide <=> 1-(5'-Phosphoribosyl)-5-formamido-4-imidazolecarboxamide. 10-Formyltetrahydrofolate + 1-(5'-Phosphoribosyl)-5-amino-4-imidazolecarboxamide <=> Tetrahydrofolate + 1-(5'-Phosphoribosyl)-5-formamido-4-imidazolecarboxamide (R04560, EC 2.1.2.3). Catalysed by phosphoribosylaminoimidazolecarboxamide formyltransferase / IMP cyclohydrolase: 114956297.
(2S,3S)-3-Hydroxy-2-methylbutanoyl-CoA <=> 2-Methylacetoacetyl-CoA. (2S,3S)-3-Hydroxy-2-methylbutanoyl-CoA + NAD+ <=> 2-Methylacetoacetyl-CoA + NADH + H+ (R04203, EC 1.1.1.178, 1.1.1.35). Catalysed by 3-hydroxyacyl-CoA dehydrogenase: 114963753; 3-hydroxyacyl-CoA dehydrogenase / 3-hydroxy-2-methylbutyryl-CoA dehydrogenase: 114960870.
(2S,3S)-3-Hydroxy-2-methylbutanoyl-CoA <=> 2-Methylbut-2-enoyl-CoA. (2S,3S)-3-Hydroxy-2-methylbutanoyl-CoA <=> 2-Methylbut-2-enoyl-CoA + H2O (R04204, EC 4.2.1.17). Catalysed by enoyl-CoA hydratase: 114964711, 122947009, 122947491, 122964693; enoyl-CoA hydratase / long-chain 3-hydroxyacyl-CoA dehydrogenase: 114957985.
1,7-Dimethylxanthine <=> 1,7-Dimethyluric acid. 1,7-Dimethylxanthine + Oxygen + H2O <=> 1,7-Dimethyluric acid + Hydrogen peroxide (R07977, EC 1.17.3.2). Catalysed by xanthine dehydrogenase/oxidase: 114963640, 114975650, 114975704.
alpha-D-Glucose <=> alpha-D-Glucose 6-phosphate. alpha-D-Glucose + ADP <=> alpha-D-Glucose 6-phosphate + AMP (R09085, EC 2.7.1.147). Catalysed by ADP-dependent glucokinase: 114973522.
Very-long-chain (3R)-3-hydroxyacyl-CoA <=> Very-long-chain 3-oxoacyl-CoA. Very-long-chain (3R)-3-hydroxyacyl-CoA + NADP+ <=> Very-long-chain 3-oxoacyl-CoA + NADPH + H+ (R10826, EC 1.1.1.330). Catalysed by 17beta-estradiol 17-dehydrogenase / very-long-chain 3-oxoacyl-CoA reductase: 114964230, 114964231.
Very-long-chain (3R)-3-hydroxyacyl-CoA <=> Very-long-chain trans-2,3-dehydroacyl-CoA. Very-long-chain (3R)-3-hydroxyacyl-CoA <=> Very-long-chain trans-2,3-dehydroacyl-CoA + H2O (R10827, EC 4.2.1.134). Catalysed by very-long-chain (3R)-3-hydroxyacyl-CoA dehydratase: 114957812, 114975404.
Very-long-chain trans-2,3-dehydroacyl-CoA <=> Very-long-chain acyl-CoA. Very-long-chain acyl-CoA + NADP+ <=> Very-long-chain trans-2,3-dehydroacyl-CoA + NADPH + H+ (R10828, EC 1.3.1.93). Catalysed by very-long-chain enoyl-CoA reductase: 114956483.
UDP-glucose <=> D-Glucose 1-phosphate. UDP-glucose + H2O <=> UMP + D-Glucose 1-phosphate (R00287, EC 3.6.1.9). Catalysed by ectonucleotide pyrophosphatase/phosphodiesterase family member 1/3: 114952900.
UDP-glucose <=> D-Glucose 1-phosphate. UTP + D-Glucose 1-phosphate <=> Diphosphate + UDP-glucose (R00289, EC 2.7.7.9). Catalysed by UTP--glucose-1-phosphate uridylyltransferase: 114969088.
UDP-glucose <=> Amylose. UDP-glucose + Amylose <=> UDP + Amylose (R00292, EC 2.4.1.11). Catalysed by glycogen synthase: 114964661; glycogenin: 114946750, 114954689, 114967044, 114976664.
D-Fructose <=> D-Fructose 6-phosphate. ATP + D-Fructose <=> ADP + D-Fructose 6-phosphate (R00760, EC 2.7.1.1, 2.7.1.4). Catalysed by hexokinase: 114975924; fructokinase: 114966343.
Sucrose <=> D-Fructose. Sucrose + H2O <=> D-Fructose + D-Glucose (R00801, EC 3.2.1.20). Catalysed by maltase-glucoamylase: 114957448; lysosomal alpha-glucosidase: 114958834.
(S)-3-Methyl-2-oxopentanoic acid + Enzyme N6-(lipoyl)lysine <=> [Dihydrolipoyllysine-residue (2-methylpropanoyl)transferase] S-(2-methylbutanoyl)dihydrolipoyllysine + CO2 (R04225, EC 1.2.4.4). Catalysed by 2-oxoisovalerate dehydrogenase E1 component subunit alpha: 114956585; 2-oxoisovalerate dehydrogenase E1 component subunit beta: 114954656.
Enzyme N6-(dihydrolipoyl)lysine + NAD+ <=> Enzyme N6-(lipoyl)lysine + NADH + H+ (R07618, EC 1.8.1.4). Catalysed by dihydrolipoyl dehydrogenase: 114947985.

Other genes on the map:
114966088: dihydrolipoamide dehydrogenase-binding protein of pyruvate dehydrogenase complex [K13997]
114958039: inositol monophosphatase 3-like [K15759; EC 3.1.3.7]
114953073: hercynylcysteine sulfoxide lyase-like [K20247; EC 4.4.1.36]
114964847: gamma-glutamyl peptidase 4-like [K22314; EC 3.4.19.16]

Modules complete in this genome:
C10-C20 isoprenoid biosynthesis, non-plant eukaryotes (M00367)
C5 isoprenoid biosynthesis, mevalonate pathway (M00095)
Heme biosynthesis, animals and fungi, glycine => heme (M00868)
